One subsystem of Lactobacillus plantarum strain Nizo2889 (Tjmoutinho/Lactobacillus), a genome-scale metabolic model of Lactiplantibacillus plantarum: 22 reactions and 43 genes.
The model file names no subsystems; reactions are grouped by the subsystem or pathway that their identifiers have in BiGG, VMH, KEGG or MetaCyc, so a group may be only a fragment of its pathway.

1. ATP:oxaloacetate carboxy-lyase (transphosphorylating;phosphoenolpyruvate-forming), EC 4.1.1.49
   ATP + Oxaloacetate → ADP + CO2 + Phosphoenolpyruvate  (cytosol)
   Genes: 1590_._221_._peg_._3078

2. ITP:oxaloacetate carboxy-lyase (adding ITP; phosphoenolpyruvate-forming), EC 4.1.1.32
   Oxaloacetate + ITP ⇌ CO2 + Phosphoenolpyruvate + IDP  (cytosol)
   Genes: 1590_._221_._peg_._2485

3. ATP:pyruvate 2-O-phosphotransferase, EC 2.7.1.40
   ATP + Pyruvate ⇌ ADP + Phosphoenolpyruvate + H+  (cytosol)
   Genes: 1590_._221_._peg_._2322

4. 2-phospho-D-glycerate hydro-lyase (phosphoenolpyruvate-forming), EC 4.2.1.11
   2-Phospho-D-glycerate ⇌ H2O + Phosphoenolpyruvate  (cytosol)
   Genes: 1590_._221_._peg_._1773 or 1590_._221_._peg_._2343 or 1590_._221_._peg_._2626

5. Salicin 6-phosphate glucohydrolase, EC 3.2.1.86
   H2O + Salicin-6P → beta-D-Glucose 6-phosphate + Saligenin  (cytosol)
   Genes: (1590_._221_._peg_._1271 or 1590_._221_._peg_._1379 or 1590_._221_._peg_._2996 or 1590_._221_._peg_._3227 or 1590_._221_._peg_._3228 or 1590_._221_._peg_._527 or 1590_._221_._peg_._625 or 1590_._221_._peg_._869 or 1590_._221_._peg_._870) or (1590_._221_._peg_._1271 or 1590_._221_._peg_._1379 or 1590_._221_._peg_._2996 or 1590_._221_._peg_._3227 or 1590_._221_._peg_._3228 or 1590_._221_._peg_._527 or 1590_._221_._peg_._625 or 1590_._221_._peg_._869 or 1590_._221_._peg_._870)

6. beta-D-Glucose 6-phosphate ketol-isomerase, EC 5.3.1.9
   beta-D-Glucose 6-phosphate ⇌ D-fructose-6-phosphate  (cytosol)
   Genes: 1590_._221_._peg_._2707

7. ATP:beta-D-glucose 6-phosphotransferase, EC 2.7.1.1, 2.7.1.2
   ATP + beta-D-Glucose ⇌ ADP + H+ + beta-D-Glucose 6-phosphate  (cytosol)
   Genes: 1590_._221_._peg_._2524

8. alpha-D-Glucose 6-phosphate ketol-isomerase, EC 5.1.3.15, 5.3.1.9
   D-glucose-6-phosphate ⇌ beta-D-Glucose 6-phosphate  (cytosol)
   Genes: 1590_._221_._peg_._2707

9. D-Glyceraldehyde-3-phosphate:NAD+ oxidoreductase(phosphorylating), EC 1.2.1.12, 1.2.1.59
   NAD + Phosphate + Glyceraldehyde3-phosphate ⇌ NADH + H+ + 1,3-Bisphospho-D-glycerate  (cytosol)
   Genes: 1590_._221_._peg_._1770

10. ATP:3-phospho-D-glycerate 1-phosphotransferase, EC 2.7.2.3
   ATP + 3-Phosphoglycerate ⇌ ADP + 1,3-Bisphospho-D-glycerate  (cytosol)
   Genes: 1590_._221_._peg_._1771

11. GTP:oxaloacetate carboxy-lyase (adding GTP;phosphoenolpyruvate-forming), EC 4.1.1.32
   Oxaloacetate + GTP → CO2 + GDP + Phosphoenolpyruvate  (cytosol)
   Genes: 1590_._221_._peg_._2485

12. (S)-Lactate:NAD+ oxidoreductase, EC 1.1.1.27
   NAD + L-Lactate ⇌ NADH + Pyruvate + H+  (cytosol)
   Genes: (1590_._221_._peg_._2040 or 1590_._221_._peg_._2767 or 1590_._221_._peg_._381 or 1590_._221_._peg_._450 or 1590_._221_._peg_._683) or (1590_._221_._peg_._2040 or 1590_._221_._peg_._2767 or 1590_._221_._peg_._381 or 1590_._221_._peg_._450 or 1590_._221_._peg_._683)

13. pyruvate:thiamin diphosphate acetaldehydetransferase (decarboxylating), EC 1.2.4.1, 2.2.1.6, 4.1.1.1
   Pyruvate + TPP + H+ → CO2 + 2-Hydroxyethyl-ThPP  (cytosol)
   Genes: 1590_._221_._peg_._1964 or (1590_._221_._peg_._739 and 1590_._221_._peg_._740)

14. 2-(alpha-Hydroxyethyl)thiamine diphosphate:lipoamide, EC 1.2.4.1
   Lipoamide + 2-Hydroxyethyl-ThPP ⇌ TPP + S-Acetyldihydrolipoamide  (cytosol)
   Genes: 1590_._221_._peg_._739 and 1590_._221_._peg_._740

15. acetyl-CoA:enzyme N6-(dihydrolipoyl)lysine S-acetyltransferase, EC 2.3.1.12
   Acetyl-CoA + Dihydrolipoamide ⇌ CoA + S-Acetyldihydrolipoamide  (cytosol)
   Genes: 1590_._221_._peg_._741

16. D-glyceraldehyde-3-phosphate aldose-ketose-isomerase, EC 5.3.1.1
   Glyceraldehyde3-phosphate ⇌ Glycerone-phosphate  (cytosol)
   Genes: 1590_._221_._peg_._1772

17. Arbutin 6-phosphate glucohydrolase, EC 3.2.1.86
   H2O + Arbutin-6P → Quinol + beta-D-Glucose 6-phosphate  (cytosol)
   Genes: (1590_._221_._peg_._1271 or 1590_._221_._peg_._1379 or 1590_._221_._peg_._2996 or 1590_._221_._peg_._3227 or 1590_._221_._peg_._3228 or 1590_._221_._peg_._527 or 1590_._221_._peg_._625 or 1590_._221_._peg_._869 or 1590_._221_._peg_._870) or (1590_._221_._peg_._1271 or 1590_._221_._peg_._1379 or 1590_._221_._peg_._2996 or 1590_._221_._peg_._3227 or 1590_._221_._peg_._3228 or 1590_._221_._peg_._527 or 1590_._221_._peg_._625 or 1590_._221_._peg_._869 or 1590_._221_._peg_._870)

18. 2-Phospho-D-glycerate 2,3-phosphomutase, EC 5.4.2.1, 5.4.2.11, 5.4.2.12
   2-Phospho-D-glycerate ⇌ 3-Phosphoglycerate  (cytosol)
   Genes: 1590_._221_._peg_._1411 or 1590_._221_._peg_._2832

19. Ethanol:NAD+ oxidoreductase, EC 1.1.1.1, 1.1.1.71
   NAD + Ethanol ⇌ NADH + H+ + Acetaldehyde  (cytosol)
   Genes: (1590_._221_._peg_._1307 or 1590_._221_._peg_._2114 or 1590_._221_._peg_._2638 or 1590_._221_._peg_._357 or 1590_._221_._peg_._57 or 1590_._221_._peg_._935) or (1590_._221_._peg_._1307 or 1590_._221_._peg_._2114 or 1590_._221_._peg_._2638 or 1590_._221_._peg_._357 or 1590_._221_._peg_._57 or 1590_._221_._peg_._935)

20. Acetaldehyde:NAD+ oxidoreductase, EC 1.2.1.3, 1.2.1.5
   H2O + NAD + Acetaldehyde → NADH + Acetate + 2 H+  (cytosol)
   Genes: 1590_._221_._peg_._120

21. alpha-D-Glucose 1-phosphate 1,6-phosphomutase, EC 5.4.2.2, 5.4.2.5
   Glucose-1-phosphate ⇌ D-glucose-6-phosphate  (cytosol)
   Genes: 1590_._221_._peg_._1749 or (1590_._221_._peg_._107 or 1590_._221_._peg_._134)

22. D-glucose 1-epimerase, EC 5.1.3.3
   D-Glucose ⇌ beta-D-Glucose  (cytosol)
   Genes: 1590_._221_._peg_._1806 or 1590_._221_._peg_._3019

Genes: 1590_._221_._peg_._3078, 1590_._221_._peg_._739, 1590_._221_._peg_._740, 1590_._221_._peg_._2485, 1590_._221_._peg_._2322, 1590_._221_._peg_._1271, 1590_._221_._peg_._1379, 1590_._221_._peg_._2996, 1590_._221_._peg_._3227, 1590_._221_._peg_._3228, 1590_._221_._peg_._527, 1590_._221_._peg_._625, 1590_._221_._peg_._869, 1590_._221_._peg_._870, 1590_._221_._peg_._1770, 1590_._221_._peg_._120, 1590_._221_._peg_._2707, 1590_._221_._peg_._2040, 1590_._221_._peg_._2767, 1590_._221_._peg_._381, 1590_._221_._peg_._450, 1590_._221_._peg_._683, 1590_._221_._peg_._1772, 1590_._221_._peg_._741, 1590_._221_._peg_._2524, 1590_._221_._peg_._1771, 1590_._221_._peg_._1411, 1590_._221_._peg_._2832, 1590_._221_._peg_._1307, 1590_._221_._peg_._2114, 1590_._221_._peg_._2638, 1590_._221_._peg_._357, 1590_._221_._peg_._57, 1590_._221_._peg_._935, 1590_._221_._peg_._1964, 1590_._221_._peg_._1773, 1590_._221_._peg_._2343, 1590_._221_._peg_._2626, 1590_._221_._peg_._1749, 1590_._221_._peg_._107, 1590_._221_._peg_._134, 1590_._221_._peg_._1806, 1590_._221_._peg_._3019

Subsystem: Glycolysis / Gluconeogenesis